One subsystem of 698954.3 (emmamglass/bacterialvaginosis_interactions), a genome-scale metabolic model of Gardnerella vaginalis 6420B: 3 reactions and 3 genes.
The model file names no subsystems; reactions are grouped by the subsystem or pathway that their identifiers have in BiGG, VMH, KEGG or MetaCyc, so a group may be only a fragment of its pathway.
Identifiers like gva:HMPREF0424_0440 are KEGG genes, often of other species, which seem to stand in for this genome's matching genes.

1. Glutamate Racemase, EC 5.1.1.3
   L-Glutamate <-> D-Glutamate  (cytosol)
   Genes: gva:HMPREF0424_0440

2. UDP-N-acetylmuramoyl-L-alanine:D-glutamate ligase(ADP-forming), EC 6.3.2.9
   UDP-N-acetylmuramoyl-L-alanine + ATP + D-Glutamate -> UDP-N-acetylmuramoyl-L-alanyl-D-glutamate + ADP + Phosphate + H+  (cytosol)
   Genes: gva:HMPREF0424_1103

3. UDP-N-acetylmuramate:L-alanine ligase (ADP-forming), EC 6.3.2.8
   ATP + L-Alanine + UDP-MurNAc -> ADP + Phosphate + H+ + UDP-N-acetylmuramoyl-L-alanine  (cytosol)
   Genes: gva:HMPREF0424_1100

Subsystem: D-Glutamine and D-glutamate metabolism